AGORA 1.03 Bifidobacterium longum NCC2705: Starch and sucrose metabolism
Organism: Bifidobacterium longum NCC2705
11 reactions and 11 genes.

reaction | equation | compartment | EC | gene rule | PMID
Amylomaltase (maltotriose) | Maltose + maltotriose -> D-glucose + Maltotetraose | cytosol | 2.4.1.25 | 206672.9.peg.1267 or 206672.9.peg.1627 | -
beta-glucosidase (methyl-alpha-D-glucoside) | Water + alpha-Methyl-D-glucoside <-> D-glucose + methanol | cytosol | - | 206672.9.peg.1817 and 206672.9.peg.1818 | -
beta-glucosidase | Water + beta-Methylglucoside <-> D-glucose + methanol | cytosol | - | 206672.9.peg.1817 and 206672.9.peg.1818 | -
Amylomaltase (maltotetraose) | Maltose + Maltotetraose -> D-glucose + maltopentaose | cytosol | 2.4.1.25 | 206672.9.peg.1267 or 206672.9.peg.1627 | -
Amylomaltase (maltopentaose) | Maltose + maltopentaose -> D-glucose + Maltohexaose | cytosol | 2.4.1.25 | 206672.9.peg.1267 or 206672.9.peg.1627 | -
Amylomaltase (maltohexaose) | Maltose + Maltohexaose -> D-glucose + maltoheptaose | cytosol | 2.4.1.25 | 206672.9.peg.1267 or 206672.9.peg.1627 | -
1,4-beta-D-Glucan glucohydrolase | cellobiose + Water -> 2 D-glucose | cytosol | 3.2.1.21, 3.2.1.74 | 206672.9.peg.1817 and 206672.9.peg.1818 | -
1,4-beta-D-Glucan glucohydrolase, reversible | cellobiose + Water <-> 2 beta D-glucose | cytosol | - | 206672.9.peg.1812 and 206672.9.peg.1817 and 206672.9.peg.1818 | -
beta-fructofuranosidase | Water + Sucrose 6-phosphate -> D-Fructose + D-Glucose 6-phosphate | cytosol | 3.2.1.26 | 206672.9.peg.112 | -
Glycogen phosphorylase | Glycogen + proton + hydrogenphosphate <-> D-Glucose 1-phosphate + glycogen(n-1) | cytosol | - | 206672.9.peg.1336 | -
Alpha-Glucosidase | Water + Maltose -> 2 D-glucose | cytosol | 3.2.1.20 | (206672.9.peg.1261 and 206672.9.peg.1262) or 206672.9.peg.1269 or 206672.9.peg.191 | -